Cardiolipin Biosynthesis CL(16:1(9Z)/16:1(9Z)/18:1(11Z)/22:5(7Z,10Z,13Z,16Z,19Z)) (SMP0077739, PW078755)

Organism: Bos taurus
Category: Metabolic

Summary
Cardiolipin (CL) is an important component of the inner mitochondrial membrane where it constitutes about 20% of the total lipid composition. It is essential for the optimal function of numerous enzymes that are involved in mitochondrial energy metabolism. (Wikipedia) Cardiolipin biosynthesis occurs mainly in the mitochondria, but there also exists an alternative synthesis route for CDP-diacylglycerol that takes place in the endoplasmic reticulum. This second route may supplement this pathway. All membrane-localized enzymes are coloured dark green in the image. First, dihydroxyacetone phosphate (or glycerone phosphate) from glycolysis is used by the cytosolic enzyme glycerol-3-phosphate dehydrogenase [NAD(+)] to synthesize sn-glycerol 3-phosphate. Second, the mitochondrial outer membrane enzyme glycerol-3-phosphate acyltransferase esterifies an acyl-group to the sn-1 position of sn-glycerol 3-phosphate to form 1-acyl-sn-glycerol 3-phosphate (lysophosphatidic acid or LPA). Third, the enzyme 1-acyl-sn-glycerol-3-phosphate acyltransferase converts LPA into phosphatidic acid (PA or 1,2-diacyl-sn-glycerol 3-phosphate) by esterifying an acyl-group to the sn-2 position of the glycerol backbone. PA is then transferred to the inner mitochondrial membrane to continue cardiolipin synthesis. Fourth, magnesium-dependent phosphatidate cytidylyltransferase catalyzes the conversion of PA into CDP-diacylglycerol. Fifth, CDP-diacylglycerol--glycerol-3-phosphate 3-phosphatidyltransferase synthesizes phosphatidylglycerophosphate (PGP). Sixth, phosphatidylglycerophosphatase and protein-tyrosine phosphatase dephosphorylates PGP to form phosphatidylglycerol (PG). Last, cardiolipin synthase catalyzes the synthesis of cardiolipin by transferring a phosphatidyl group from a second CDP-diacylglycerol to PG. It requires a divalent metal cation cofactor.

Proteins
Glycerol-3-phosphate dehydrogenase [NAD(+)], cytoplasmic (GPD1, Q5EA88); Phosphatidate cytidylyltransferase 2 (CDS2, A0JNC1); Dihydroxyacetone phosphate acyltransferase (GNPAT, A4IF87); CDP-diacylglycerol--glycerol-3-phosphate 3-phosphatidyltransferase, mitochondrial (PGS1, Q2KJ28); CRLS1 protein (CRLS1, A5PJS7); Protein tyrosine phosphatase, mitochondrial 1 (PTPMT1, Q2NKZ7); 1-acyl-sn-glycerol-3-phosphate acyltransferase delta (AGPAT4, Q5E9R2)

Metabolites
CDP-DG(16:1(9Z)/16:1(9Z)); CDP-DG(18:1(11Z)/22:5(7Z,10Z,13Z,16Z,19Z)); CL(16:1(9Z)/16:1(9Z)/18:1(11Z)/22:5(7Z,10Z,13Z,16Z,19Z)); Coenzyme A; Cytidine monophosphate; Cytidine triphosphate; Dihydroxyacetone phosphate; Glycerol 3-phosphate; Hydrogen Ion; LPA(16:1(9Z)/0:0); NAD; NADH; PA(16:1(9Z)/16:1(9Z)); PG(16:1(9Z)/16:1(9Z)); PGP(16:1(9Z)/16:1(9Z)); Palmitoleyl-CoA; Phosphate; Pyrophosphate; Water

Steps
1. NADH + Dihydroxyacetone phosphate + Hydrogen Ion => NAD + Glycerol 3-phosphate; catalysed by Glycerol-3-phosphate dehydrogenase [NAD(+)], cytoplasmic (GPD1)
2. Palmitoleyl-CoA + Glycerol 3-phosphate => Coenzyme A + LPA(16:1(9Z)/0:0); catalysed by Dihydroxyacetone phosphate acyltransferase (GNPAT)
3. LPA(16:1(9Z)/0:0) + Palmitoleyl-CoA => Coenzyme A + PA(16:1(9Z)/16:1(9Z)); catalysed by 1-acyl-sn-glycerol-3-phosphate acyltransferase delta (AGPAT4)
4. Transport: PA(16:1(9Z)/16:1(9Z)) [Mitochondrial Outer Membrane] => PA(16:1(9Z)/16:1(9Z)) [Mitochondrial Inner Membrane]
5. Cytidine triphosphate + PA(16:1(9Z)/16:1(9Z)) => CDP-DG(16:1(9Z)/16:1(9Z)) + Pyrophosphate; catalysed by Phosphatidate cytidylyltransferase 2 (CDS2); EC 2.7.7.41
6. CDP-DG(16:1(9Z)/16:1(9Z)) + Glycerol 3-phosphate => Cytidine monophosphate + PGP(16:1(9Z)/16:1(9Z)); catalysed by CDP-diacylglycerol--glycerol-3-phosphate 3-phosphatidyltransferase, mitochondrial (PGS1); EC 2.7.8.5
7. PGP(16:1(9Z)/16:1(9Z)) + Water => PG(16:1(9Z)/16:1(9Z)) + Phosphate; catalysed by Protein tyrosine phosphatase, mitochondrial 1 (PTPMT1)
8. CDP-DG(18:1(11Z)/22:5(7Z,10Z,13Z,16Z,19Z)) + PG(16:1(9Z)/16:1(9Z)) => Cytidine monophosphate + CL(16:1(9Z)/16:1(9Z)/18:1(11Z)/22:5(7Z,10Z,13Z,16Z,19Z)); catalysed by CRLS1 protein (CRLS1)

Linked pathways
Glycolysis via Dihydroxyacetone phosphate